MetaCyc:purine deoxyribonucleosides salvage in an organism or community that the file does not name
Subsystem of Model Exported from COBRA Toolbox (emilpaulitz/PCM), a genome-scale metabolic model of an organism or community that the file does not name. It holds 3 reactions and 3 genes.

- Adenosine 5-triphosphate + dAMP <=> Adenosine 5-diphosphate + dADP in the chloroplast. ATP:dAMP phosphotransferase (EC 2.7.4.3), encoded by EPI10_009550 or EPI10_010753.
- Adenosine 5-triphosphate + dADP => Adenosine 5-diphosphate + dATP in the chloroplast. ATP:dADP phosphotransferase (EC 2.7.4.6), encoded by EPI10_017503.
- Adenosine 5-triphosphate + H+, proton + dGDP => Adenosine 5-diphosphate + dGTP in the chloroplast. ATP:dGDP phosphotransferase (EC 2.7.4.6), encoded by EPI10_017503.